One subsystem of 2014_09_11_model (marichards/methanococcus), a genome-scale metabolic model of an organism or community that the file does not name: 4 reactions and 2 genes.
The model file names no subsystems; reactions are grouped by the subsystem or pathway that their identifiers have in BiGG, VMH, KEGG or MetaCyc, so a group may be only a fragment of its pathway.

1. dTTP:alpha-D-glucose-1-phosphate thymidylyltransferase, EC 2.7.7.24
   TTP + Glucose-1-phosphate => PPi + dTDPglucose  (cytosol)
   Genes: mmp1076

2. dTDPglucose 4,6-hydro-lyase, EC 4.2.1.46
   dTDPglucose => H2O + dTDP-4-oxo-6-deoxy-D-glucose  (cytosol)
   Genes: mmp1090

3. dTDP-4-dehydro-6-deoxy-D-glucose 3,5-epimerase, EC 5.1.3.13
   dTDP-4-oxo-6-deoxy-D-glucose => dTDP-4-oxo-L-rhamnose  (cytosol)

4. dTDP-6-deoxy-L-mannose:NADP+ 4-oxidoreductase, EC 1.1.1.133
   H + NADPH + dTDP-4-oxo-L-rhamnose => NADP + dTDP-rhamnose  (cytosol)

Subsystem: Streptomycin biosynthesis